BY (cumbof/muODE): chitin degradation III (Serratia)
Organism: an organism or community that the file does not name
8 reactions and 7 genes.

reaction | equation | compartment | EC | gene rule | PMID
chitobiose N-acetylglucosaminohydrolase | H2O + Chitobiose -> 2 N-Acetyl-D-glucosamine | cytosol | 3.2.1.52 | CM170637_1_1731 or CM170637_1_1970 or CM170637_1_231 or CM170637_1_2549 or CM170637_1_391 or CM170637_1_470 or CM170637_1_678 | -
beta-D-Galactosyl-1,4-beta-D-glucosylceramide N-acetylhexosaminohydrolase | H2O + GA2 -> LacCer + N-Acetyl-D-chondrosamine | cytosol | 3.2.1.52 | CM170637_1_1731 or CM170637_1_1970 or CM170637_1_231 or CM170637_1_2549 or CM170637_1_391 or CM170637_1_470 or CM170637_1_678 | -
Trihexosylceramide N-acetylhexosaminohydrolase | H2O + Globoside -> N-Acetyl-D-chondrosamine + Trihexosylceramide | cytosol | 3.2.1.52 | CM170637_1_1731 or CM170637_1_1970 or CM170637_1_231 or CM170637_1_2549 or CM170637_1_391 or CM170637_1_470 or CM170637_1_678 | -
N-Acetyl-D-galactosaminyl-(N-acetylneuraminyl)-D-galactosyl-D- glucosylceramide N-acetylhexosaminohydrolase | H2O + GM2 -> N-Acetyl-D-chondrosamine + GM3 | cytosol | 3.2.1.52 | CM170637_1_1731 or CM170637_1_1970 or CM170637_1_231 or CM170637_1_2549 or CM170637_1_391 or CM170637_1_470 or CM170637_1_678 | -
chitobiose N-acetylglucosaminohydrolase | H2O + Chitobiose -> 2 N-Acetyl-beta-D-glucosamine | cytosol | 3.2.1.52 | CM170637_1_1731 or CM170637_1_1970 or CM170637_1_231 or CM170637_1_2549 or CM170637_1_391 or CM170637_1_470 or CM170637_1_678 | -
beta-D-Galactosyl-1,4-beta-D-glucosylceramide N-acetylhexosaminohydrolase | H2O + GA2 -> LacCer + N-Acetyl-beta-D-galactosamine | cytosol | 3.2.1.52 | CM170637_1_1731 or CM170637_1_1970 or CM170637_1_231 or CM170637_1_2549 or CM170637_1_391 or CM170637_1_470 or CM170637_1_678 | -
Trihexosylceramide N-acetylhexosaminohydrolase | H2O + Globoside -> Trihexosylceramide + N-Acetyl-beta-D-galactosamine | cytosol | 3.2.1.52 | CM170637_1_1731 or CM170637_1_1970 or CM170637_1_231 or CM170637_1_2549 or CM170637_1_391 or CM170637_1_470 or CM170637_1_678 | -
N-Acetyl-D-galactosaminyl-(N-acetylneuraminyl)-D-galactosyl-D- glucosylceramide N-acetylhexosaminohydrolase | H2O + GM2 -> GM3 + N-Acetyl-beta-D-galactosamine | cytosol | 3.2.1.52 | CM170637_1_1731 or CM170637_1_1970 or CM170637_1_231 or CM170637_1_2549 or CM170637_1_391 or CM170637_1_470 or CM170637_1_678 | -